Cardiolipin Biosynthesis CL(18:2(9Z,12Z)/14:0/18:1(9Z)/22:5(4Z,7Z,10Z,13Z,16Z)) (SMP0294296, PW299924)

Organism: Mus musculus
Category: Metabolite Pathway / Metabolic
Propagated by homology from PW218386

Description:
Cardiolipin (CL) is an important component of the inner mitochondrial membrane where it constitutes about 20% of the total lipid composition. It is essential for the optimal function of numerous enzymes that are involved in mitochondrial energy metabolism (Wikipedia). Cardiolipin biosynthesis occurs mainly in the mitochondria, but there also exists an alternative synthesis route for CDP-diacylglycerol that takes place in the endoplasmic reticulum. This second route may supplement this pathway. All membrane-localized enzymes are coloured dark green in the image. First, dihydroxyacetone phosphate (or glycerone phosphate) from glycolysis is used by the cytosolic enzyme glycerol-3-phosphate dehydrogenase [NAD(+)] to synthesize sn-glycerol 3-phosphate. Second, the mitochondrial outer membrane enzyme glycerol-3-phosphate acyltransferase esterifies an acyl-group to the sn-1 position of sn-glycerol 3-phosphate to form 1-acyl-sn-glycerol 3-phosphate (lysophosphatidic acid or LPA). Third, the enzyme 1-acyl-sn-glycerol-3-phosphate acyltransferase converts LPA into phosphatidic acid (PA or 1,2-diacyl-sn-glycerol 3-phosphate) by esterifying an acyl-group to the sn-2 position of the glycerol backbone. PA is then transferred to the inner mitochondrial membrane to continue cardiolipin synthesis. Fourth, magnesium-dependent phosphatidate cytidylyltransferase catalyzes the conversion of PA into CDP-diacylglycerol. Fifth, CDP-diacylglycerol--glycerol-3-phosphate 3-phosphatidyltransferase synthesizes phosphatidylglycerophosphate (PGP). Sixth, phosphatidylglycerophosphatase and protein-tyrosine phosphatase dephosphorylates PGP to form phosphatidylglycerol (PG). Last, cardiolipin synthase catalyzes the synthesis of cardiolipin by transferring a phosphatidyl group from a second CDP-diacylglycerol to PG. It requires a divalent metal cation cofactor.

Reactions among these elements:
1. Dihydroxyacetone phosphate + NADH => Glycerol 3-phosphate + NAD; enzyme: Glycerol-3-phosphate dehydrogenase [NAD(+)], cytoplasmic (Gpd1)
2. Linoleoyl-CoA + Glycerol 3-phosphate => Coenzyme A + LysoPA(18:2(9Z,12Z)/0:0); enzyme: Glycerol-3-phosphate acyltransferase (Gpam), glycerol-3-phosphate acyltransferase

Proteins:
Glycerol-3-phosphate dehydrogenase [NAD(+)], cytoplasmic (Gpd1, P13707); Glycerol-3-phosphate dehydrogenase [NAD(+)], cytoplasmic (Gpd1, Q5DTS5); 1-Acyl-sn-glycerol-3-phosphate acyltransferase epsilon (Agpat5, Q9D1E8); 1-acyl-sn-glycerol-3-phosphate acyltransferase epsilon (Agpat5, Q8CGN6); Phosphatidate cytidylyltransferase 2 (Cds2, Q99L43); Phosphatidate cytidylyltransferase 2 (Cds2, Q6NSU1); CDP-diacylglycerol--glycerol-3-phosphate 3-phosphatidyltransferase, mitochondrial (Pgs1, Q8BHF7); CDP-diacylglycerol--glycerol-3-phosphate 3-phosphatidyltransferase, mitochondrial (Pgs1, Q8R4R7); Phosphatidylglycerophosphatase and protein-tyrosine phosphatase 1 (Ptpmt1, Q66GT5); Phosphatidylglycerophosphatase and protein-tyrosine phosphatase 1 (Ptpmt1, Q9D622); Glycerol-3-phosphate acyltransferase; Cardiolipin synthase

Genes in the diagram:
Gpam, Crls1

Metabolites:
CDP-DG(18:1(9Z)/22:5(4Z,7Z,10Z,13Z,16Z)); Coenzyme A; Cytidine monophosphate; Cytidine triphosphate; Dihydroxyacetone phosphate; Glycerol 3-phosphate; Hydrogen Ion; Linoleoyl-CoA; LysoPA(18:2(9Z,12Z)/0:0); NAD; NADH; PA(18:2(9Z,12Z)/14:0); PG(16:0/16:0); Phosphate; Pyrophosphate; Tetradecanoyl-CoA ; Water

References:
PMID 3027100, PMID 3755721, PMID 3015943, PMID 1721057, PMID 16682971, PMID 16141072